Degradation of unsatured fatty acids in Scheffersomyces stipitis
Subsystem of Pichia stipitis (ModelSEED/ModelSEEDDatabase), a genome-scale metabolic model of Scheffersomyces stipitis. It holds 3 reactions.

reaction | equation | compartment | EC | gene rule | PMID
acyl-CoA desaturase | 2 H2O + (9Z,12Z,15Z)-Octadecatrienoyl-CoA -> 2 H+ + Oxygen + (9Z,12Z)-Octadecadienoyl-CoA | p | - | - | -
acyl-CoA desaturase | 2 H2O + (9Z,12Z)-Octadecadienoyl-CoA -> 2 H+ + Oxygen + (9Z)-Octadecenoyl-CoA | p | - | - | -
steroyl-CoA,hydrogen-donor:oxygen oxidoreductase | 2 H2O + (9Z)-Octadecenoyl-CoA -> 2 H+ + Oxygen + Stearoyl-CoA | p | - | - | -